AGORA2 Streptococcus oralis SK610: Xenobiotics metabolism
Organism: Streptococcus oralis SK610
23 reactions and 15 genes.

reaction | equation | compartment | EC | gene rule | PMID
alcophosphamide:NAD+ oxidoreductase | Aldophosphamide + H+ + NADH ⇌ Alcophosphamide + NAD+ | cytosol | - | HMPREF1115_RS09010 or HMPREF1115_RS03585 | -
2-carboxybenzaldehyde dehydrogenase | H2O + NAD+ + o-Formylbenzoic acid ⇌ 2 H+ + NADH + Phthalate | cytosol | - | HMPREF1115_RS07200 or WP_000542494.1 | -
cis-3-Chloro-2-propene-1-ol:NAD+ oxidoreductase | cis-3-Chloro-2-propene-1-ol + NAD+ ⇌ cis-3-Chloroallyl aldehyde + H+ + NADH | cytosol | - | HMPREF1115_RS09010 or HMPREF1115_RS03585 | -
Cyromazine hydrolase | Cyclopropylmelamine + H2O + H+ ⇌ N-Cyclopropylammeline + Ammonium | cytosol | - | HMPREF1115_RS10530 | -
N-Cyclopropylammeline Hydrolase | N-Cyclopropylammeline + H2O + H+ ⇌ N-Cyclopropylammelide + Ammonium | cytosol | - | HMPREF1115_RS10530 | -
N-Cyclopropylammelide Hydrolase | N-Cyclopropylammelide + H2O + H+ ⇌ Cyanuric acid + Cyclopropylamine | cytosol | - | HMPREF1115_RS10530 | -
Dichloromethane chloride-lyase (chloride-hydrolysing) | Dichloromethane + H2O ⇌ 2 Hydrochloric Acid + formaldehyde | cytosol | - | HMPREF1115_RS05105 or WP_000681311.1 | -
formaldehyde:NAD+ oxidoreductase (mycothiol-formylating) | formaldehyde + Mycothiol + NAD+ ⇌ H+ + NADH + S-Formylmycothiol | cytosol | - | WP_000542494.1 or HMPREF1115_RS07200 | -
5-deoxy-5-fluorocytidine aminohydrolase | 5-Deoxy-5-fluorocytidine + H2O + H+ ⇌ 5-Deoxy-5-fluorouridine + Ammonium | cytosol | - | HMPREF1115_RS10395 | -
5-fluorouridine monophosphate:diphosphate phospho-alpha-D-ribosyl-transferase | 5-Fluorouracil + H+ + 5-Phospho-alpha-D-ribose 1-diphosphate ⇌ 5-Fluorouridine monophosphate + Diphosphate | cytosol | - | WP_000220620.1 or HMPREF1115_RS06560 | -
Trichloroethanol:NAD+ Oxidoreductase | Chloral Hydrate + H+ + NADH → Trichloroethanol + H2O + NAD+ | cytosol | 1.1.1.1 | HMPREF1115_RS09010 or HMPREF1115_RS03585 | -
4-Hydroxymethylsalicylaldehyde: NAD+ Oxidoreductase | 2-Hydroxy-4-hydroxymethyl-benzaldehyde + H2O + NAD+ ⇌ 4-Hydroxymethylsalicylate + 2 H+ + NADH | cytosol | - | HMPREF1115_RS07200 or WP_000542494.1 | -
1-Hydroxy-2-naphthaldehyde: NAD+ Oxidoreductase | 1-Hydroxy-2-naphthaldehyde + H2O + NAD+ ⇌ 1-Hydroxy-2-naphthoate + 2 H+ + NADH | cytosol | - | HMPREF1115_RS07200 or WP_000542494.1 | -
4-hydroxy-5-phenyltetrahydro-1,3-oxazin-2-one:NAD+ oxidoreductase | 4-Hydroxy-5-phenyltetrahydro-1,3-oxazin-2-one + NAD+ ⇌ 5-Phenyl-1,3-oxazinane-2,4-dione + H+ + NADH | cytosol | - | HMPREF1115_RS09010 or HMPREF1115_RS03585 | -
ATP:5-methyldeoxycytidine-5-phosphate phosphotransferase | ATP + Deoxy-5-methylcytidylate ⇌ 5-Methyldeoxycytidine diphosphate + ADP | cytosol | - | WP_000002996.1 | -
3-Methylsalicylaldehyde: NAD+ Oxidoreductase | H2O + 2-Hydroxy-3-methylbenzaldehyde + NAD+ ⇌ 3-Methylsalicylate + 2 H+ + NADH | cytosol | - | WP_000542494.1 or HMPREF1115_RS07200 | -
1-Naphthaldehyde: NAD+ Oxidoreductase | 1-Naphthaldehyde + H2O + NAD+ ⇌ alpha-Naphthoic acid + 2 H+ + NADH | cytosol | - | WP_000542494.1 or HMPREF1115_RS07200 | -
2-Naphthaldehyde: NAD+ Oxidoreductase | 2-Naphthaldehyde + H2O + NAD+ ⇌ beta-Naphthoic acid + 2 H+ + NADH | cytosol | - | HMPREF1115_RS07200 or WP_000542494.1 | -
2-phenyl-1,3-propanediol monocarbamate:NAD+ oxidoreductase | 2-Phenyl-1,3-propanediol monocarbamate + NAD+ ⇌ 3-Carbamoyl-2-phenylpropionaldehyde + H+ + NADH | cytosol | - | HMPREF1115_RS03585 or HMPREF1115_RS09010 | -
Triacetolactone lactonohydrolase | H2O + Triacetate lactone ⇌ Triacetate | cytosol | - | HMPREF1115_RS03330 | -
trans-3-Chloro-2-propene-1-ol:NAD+ oxidoreductase | NAD+ + trans-3-Chloro-2-propene-1-ol ⇌ H+ + NADH + trans-3-Chloroallyl aldehyde | cytosol | - | HMPREF1115_RS03585 or HMPREF1115_RS09010 | -
6-thioinosine 5-monophosphate:NAD+ oxidoreductase | 6-Thioinosine 5-monophosphate + H2O + NAD+ ⇌ 6-Thioxanthine 5-monophosphate + H+ + NADH | cytosol | - | WP_000073414.1 | -
ATP:viomycin O-phosphotransferase | ATP + Viomycin ⇌ ADP + H+ + O-Phosphoviomycin | cytosol | - | HMPREF1115_RS07795 or WP_000301975.1 | -

Genes: HMPREF1115_RS09010, HMPREF1115_RS03585, HMPREF1115_RS07200, WP_000542494.1, HMPREF1115_RS10530, HMPREF1115_RS05105, WP_000681311.1, HMPREF1115_RS10395, WP_000220620.1, HMPREF1115_RS06560, WP_000002996.1, HMPREF1115_RS03330, WP_000073414.1, HMPREF1115_RS07795, WP_000301975.1